One subsystem of GCA_000026225.1 (dienerlab/2026_strain_course), a genome-scale metabolic model of an organism or community that the file does not name: 3 reactions and 5 genes.

1. ATP:carbamate phosphotransferase, EC 2.7.2.2
   ATP + Carbamate <=> ADP + Carbamoylphosphate  (cytosol)
   Genes: CU928158_2_391 or CU928158_2_4100 or CU928158_2_512

2. Carbamoyl-phosphate:L-ornithine carbamoyltransferase, EC 2.1.3.3
   Carbamoylphosphate + Ornithine => Phosphate + H+ + Citrulline  (cytosol)
   Genes: CU928158_2_4099 or CU928158_2_4103

3. carbamate hydro-lyase, EC 3.5.1.110, 4.2.1.104
   2 H+ + Carbamate <=> CO2 + NH3  (cytosol)

Subsystem: L-citrulline degradation